359787.11 (emmamglass/PATHGENN), a genome-scale metabolic model of Staphylococcus aureus subsp. aureus JH1: subsystems with one or two reactions
The model file names no subsystems; reactions are grouped by the subsystem or pathway that their identifiers have in BiGG, VMH, KEGG or MetaCyc, so a group may be only a fragment of its pathway.
Gene identifiers with a prefix, such as sau:SA0943, appear to be sequence matches in KEGG and can belong to other species.

pyruvate fermentation to acetate and lactate I
- NAD + CoA + Pyruvate <-> NADH + CO2 + Acetyl-CoA in the cytosol. Pyruvate Dehydrogenase (EC 1.2.1.-, 1.2.1.M10, 1.2.4.1), encoded by sau:SA0943-1 or sau:SA0944 or sau:SA0946 or sau:SA1349 or sau:SA0945.

Geraniol degradation
- 5-Methyl-3-oxo-4-hexenoyl-CoA + CoA <-> Dimethylacryloyl-CoA + Acetyl-CoA in the cytosol. 3-methylcrotonyl-CoA:acetyl-CoA C-acyltransferase (EC 2.3.1.-, 2.3.1.16), encoded by sah:SaurJH1_0221.
- 7-Methyl-3-oxo-6-octenoyl-CoA + CoA <-> 5-Methylhex-4-enoyl-CoA + Acetyl-CoA in the cytosol. 7-methyl-3-oxo-6-octenoyl-CoA:acetyl-CoA C-acyltransferase (EC 2.3.1.-, 2.3.1.16), encoded by sah:SaurJH1_0221.

Ethylbenzene degradation
- Benzoyl acetyl-CoA + CoA <-> Benzoyl-CoA + Acetyl-CoA in the cytosol. R05506 (EC 2.3.1.-, 2.3.1.16), encoded by sah:SaurJH1_0221.

enterobacterial common antigen biosynthesis
- UDP-N-acetylglucosamine + Undecaprenylphosphate <-> UMP + Undecaprenyl diphospho N-acetyl-glucosamine in the cytosol. Udp-N-Acetyl-D-Glucosamine:Undecaprenyl-Phosphate N-Acetyl-D-Glucosamine Phosphotransferase (EC 2.7.8.33), encoded by sau:SA0702.

Arachidonic acid metabolism
- 2 GSH + 15(S)-HPETE -> Oxidized glutathione + 15(S)-HETE + H2O in the cytosol. Glutathione: 15-HPETE oxidoreductase (EC 1.11.1.9), encoded by sau:SA1146 or sau:SA2414.
- 5(S)-HPETE + 2 GSH -> 5-HETE + H2O + Oxidized glutathione in the cytosol. Glutathione: 5-HPETE oxidoreductase (EC 1.11.1.9), encoded by sau:SA1146 or sau:SA2414.

Carbon fixation in photosynthetic organisms
- D-fructose-6-phosphate + Glyceraldehyde3-phosphate <-> D-Xylulose5-phosphate + D-Erythrose4-phosphate in the cytosol. Transketolase, Putative (EC 2.2.1.1), encoded by sau:SA1177 or apv:Apar_0129.
- Glycerone-phosphate + D-Erythrose4-phosphate <-> Sedoheptulose 1,7-bisphosphate in the cytosol. Sedoheptulose 1,7-Bisphosphate D-Glyceraldehyde-3-Phosphate-Lyase (EC 4.1.2.-, 4.1.2.13), encoded by sau:SA1927 or sau:SA2399.

superpathway of seleno-compound metabolism
- Selenide + O-Acetyl-L-serine <-> Selenocysteine + Acetate in the cytosol. O3-Acetyl-L-serine acetate-lyase (adding hydrogen sulfide) (EC 2.5.1.47), encoded by sah:SaurJH1_0548 or carc:NY10_1407 or sesp:BN6_39490.

Caprolactam degradation
- 2-Oxepanone + H2O -> 6-Hydroxyhexanoate + H+ in the cytosol. epsilon-Caprolactone lactonohydrolase (EC 3.1.1.-, 3.1.1.17), encoded by lyg:C1N55_02070 or lmoi:VV02_16325 or seq:SZO_15360 or cbw:RR42_s1723 or lmoi:VV02_08280.
- N-Cyclohexylformamide + H+ <-> Cyclohexyl isocyanide + H2O in the cytosol. N-cyclohexylformamide hydro-lyase (EC 4.2.1.103), encoded by bdf:WI26_18185.

Phenylpropanoid biosynthesis
- beta-D-Glucosyl-2-coumarinate + H2O <-> 2-Coumarinate + beta-D-Glucose in the cytosol. Beta-D-Glucosyl-2-Coumarinate Glucohydrolase (EC 3.2.1.21), encoded by mfol:DXT68_14260.
- 5-Hydroxyferuloyl-CoA + S-Adenosyl-L-methionine <-> Sinapoyl-CoA + S-Adenosyl-homocysteine + H+ in the cytosol. S-Adenosyl-L-Methionine:Caffeoyl-Coa 3-O-Methyltransferase (EC 2.1.1.104), encoded by bce:BC4378.

Phosphonate and phosphinate metabolism
- Demethylphosphinothricin + Acetyl-CoA <-> N-Adpt + CoA + H+ in the cytosol. acetyl-CoA:demethylphosphinothricin N-acetyltransferase (EC 2.3.1.-, 2.3.1.183), encoded by mmw:Mmwyl1_0493.

Steroid biosynthesis
- 2 Farnesyldiphosphate -> PPi + H+ + Presqualene diphosphate in the cytosol. Farnesyl-diphosphate:farnesyl-diphosphate farnesyltransferase (EC 2.5.1.-, 2.5.1.103, 2.5.1.21), encoded by sah:SaurJH1_2638.

Aminoacyl-tRNA biosynthesis
- Glu-tRNA(Gln) + H2O + ATP + L-Glutamine <-> Gln-tRNA(Gln) + ADP + Phosphate + L-Glutamate + H+ in the cytosol. Glu-Trna(Gln):L-Glutamine Amido-Ligase(Adp-Forming) (EC 6.3.5.7), encoded by sah:SaurJH1_1989 or sau:SA1715 or sau:SA1717.
- Asn-tRNA(Asn) + ADP + Phosphate + L-Glutamate + 2 H+ <-> Asp-tRNA(Asn) + H2O + ATP + L-Glutamine in the cytosol. Asp-tRNA(Asn):L-glutamine amido-ligase (ADP-forming) (EC 6.3.5.6), encoded by sah:SaurJH1_1989 or sau:SA1715 or sau:SA1717.

Butirosin and neomycin biosynthesis
- NADPH + FMN + H+ <-> NADP + FMNH2 in the cytosol. FMN reductase (EC 1.5.1.-, 1.5.1.29, 1.5.1.38), encoded by sau:SA0328 or ava:Ava_2443 or sau:SA0367.

Biosynthesis of ansamycins
- Aminofructose 6-phosphate + ribose-5-phosphate <-> Iminoerythrose 4-phosphate + Sedoheptulose7-phosphate in the cytosol. 1-deoxy-1-imino-D-erythrose 4-phosphate synthase (EC 2.2.1.1), encoded by sau:SA1177 or apv:Apar_0129.

molybdenum cofactor biosynthesis
- Molybdopterin + ATP <-> 5'-O-{[({[(5aR,8R,9aR)-2-amino-4-oxo-6-sulfanyl-7-sulfido-3,5,5a,8,9a,10-hexahydro-4H-pyrano[3,2-g]pteridin-8-yl]methoxy}phosphinato)oxy]phosphinato}adenosine + PPi in the cytosol. ATP:molybdopterin adenylyltransferase (EC 2.7.7.75), encoded by sau:SA2070.
- Molybdate + H+ + 5'-O-{[({[(5aR,8R,9aR)-2-amino-4-oxo-6-sulfanyl-7-sulfido-3,5,5a,8,9a,10-hexahydro-4H-pyrano[3,2-g]pteridin-8-yl]methoxy}phosphinato)oxy]phosphinato}adenosine <-> Mo-molybdopterin + H2O + AMP in the cytosol. Adenylyl-Molybdopterin:Molybdate Molybdate Transferase (Amp-Forming) (EC 2.10.1.1), encoded by iva:Isova_2221 or sau:SA2068 or aai:AARI_04680.

Lysine degradation
- D-Lysine + 2-Oxo acid <-> 2-Oxo-6-aminocaproate + D-Amino acid in the cytosol. D-Lysine:2-oxocarboxylate aminotransferase (EC 2.6.1.21), encoded by sau:SA1571.

Biosynthesis of unsaturated fatty acids
- 3-Oxostearoyl-CoA + NADPH + H+ <-> 3-Hydroxystearoyl-CoA + NADP in the cytosol. rxn07573 (EC 1.1.1.-), encoded by sau:SA1123 or sac:SACOL1245 or dte:Dester_1016 or orh:Ornrh_2321.

superpathway of cytosolic glycolysis (plants), pyruvate dehydrogenase and TCA cycle
- NAD + CoA + 2-Oxoglutarate <-> NADH + CO2 + Succinyl-CoA in the cytosol. 2-Oxoglutarate dehydrogenase complex (EC 1.2.1.M9, 1.2.4.2, 1.8.1.4), encoded by sav:SAV1413 or sau:SA0946 or sau:SA1349 or sau:SA1244.

Carbon fixation pathways in prokaryotes
- NADP + Propionyl-CoA <-> Acrylyl-CoA + NADPH + H+ in the cytosol. Propanoyl-Coa:Nadp+ 2-Oxidoreductase, Nucleus (EC 1.3.1.-, 1.3.1.84), encoded by sah:SaurJH1_2829 or sav:SAV2370.

Lipoic acid metabolism
- (R)-Lipoic acid + ATP -> PPi + Lipoyl-AMP in the cytosol. ATP:lipoate adenylyltransferase (EC 2.7.7.63), encoded by chy:CHY_0495 or sau:SA0316 or sau:SA0884 or elm:ELI_1701.
- Lipoyl-AMP + Apoprotein <-> Protein N6-(lipoyl)lysine + AMP + 2 H+ in the cytosol. rxn07585 (EC 2.7.7.63), encoded by chy:CHY_0495 or sau:SA0316 or sau:SA0884 or elm:ELI_1701.

Naphthalene degradation
- (2-Naphthyl)methanol + NAD <-> 2-Naphthaldehyde + NADH + H+ in the cytosol. Alcohol:Nad+ Oxidoreductase (EC 1.1.1.1), encoded by reh:H16_B1699 or sah:SaurJH1_0643 or bals:HWV54_06770 or sau:SA0143.
- 1-Naphthalenemethanol + NAD <-> 1-Naphthaldehyde + NADH + H+ in the cytosol. 1-Hydroxymethylnaphthalene:Nad+ Oxidoreductase (EC 1.1.1.1), encoded by reh:H16_B1699 or sah:SaurJH1_0643 or bals:HWV54_06770 or sau:SA0143.

Retinol metabolism
- Retinol + NAD <-> Retinal + NADH + H+ in the cytosol. Retinol Dehydrogenase (EC 1.1.1.1, 1.1.1.105), encoded by reh:H16_B1699 or sah:SaurJH1_0643 or bals:HWV54_06770.

citrate lyase activation
- ATP + Dephospho-CoA <-> 2'-(5''-triphosphoribosyl)-3'-dephospho-CoA + Adenine in the cytosol. Atp:3'-Dephospho-Coa 5-Triphosphoribosyltransferase (EC 2.4.2.52, 2.7.8.25), encoded by auh:AWM75_07060.

Lipopolysaccharide biosynthesis
- KDO + CTP -> CMP-KDO + PPi + H+ in the cytosol. CTP:3-deoxy-D-manno-octulosonate cytidylyltransferase (EC 2.7.7.38), encoded by lyj:FKV23_08795.
- UDP-2,3-bis(3-hydroxytetradecanoyl)glucosamine + Lipid X <-> Lipid A disaccharide + UDP in the cytosol. Udp-2,3-Bis(3-Hydroxytetradecanoyl)Glucosamine:2,3-Bis-(3-Hydroxytetradecanoyl)-Alpha-D-Glucosaminyl-1-Phosphate 2,3-Bis(3-Hydroxytetradecanoyl)-Glucosaminyltransferase (EC 2.4.1.182), encoded by bacc:BRDCF_p905.

Synthesis and degradation of ketone bodies
- H2O + Acetyl-CoA + Acetoacetyl-CoA -> HMG-CoA + CoA + H+ in the cytosol. Hydroxymethylglutaryl Coa Synthase, Mitochondrial (EC 2.3.3.10, 4.1.3.5), encoded by sau:SA2334.

Steroid degradation
- 1,4-Androstadiene-3,17-dione + NADH + O2 + H+ -> 9alpha-Hydroxyandrosta-1,4-diene-3,17-dione + H2O + NAD in the cytosol. Androsta-1,4-Diene-3,17-Dione,Nadh:Oxygen Oxidoreductase (9Alpha-Hydroxylating) (EC 1.14.13.142), encoded by pve:UC34_06905.

Ether lipid metabolism
- Plasmenylethanolamine + H2O <-> 1-Alkenyl-2-acylglycerol + H+ + Phosphoethanolamine in the cytosol. Plasmenylethanolamine ethanolamine phosphohydrolase (EC 3.1.4.3), encoded by sah:SaurJH1_2098 or suf:SARLGA251_18220.
- H2O + Plasmenylethanolamine <-> 2-Acyl-1-(1-alkenyl)-sn-glycero-3-phosphate + H+ + Aminoethanol in the cytosol. R07385 (EC 3.1.4.4), encoded by tbd:Tbd_1474.

beta-alanine biosynthesis II
- ATP + CoA + Propionate -> PPi + AMP + H+ + Propionyl-CoA in the cytosol. Propionate--Coa Ligase (EC 6.2.1.1, 6.2.1.17), encoded by sah:SaurJH1_1823 or lok:Loa_02491 or sau:SA2402.

trehalose degradation I (low osmolarity)
- H2O + Trehalose 6-phosphate <-> beta-D-Glucose + beta-D-Glucose 6-phosphate in the cytosol. R06113 (EC 3.2.1.122, 3.2.1.93), encoded by sau:SA0433.

N-Glycan biosynthesis
- Dolichyl phosphate + UDP-glucose + H+ <-> Dolichyl beta-D-glucosyl phosphate + UDP in the cytosol. Dolichyl-phosphate beta-glucosyltransferase (EC 2.4.1.117), encoded by asoc:CB4_04185.

glycerol degradation V
- Glycerone + Phosphoenolpyruvate -> Pyruvate + Glycerone-phosphate in the cytosol. Phosphoenolpyruvate:glycerone phosphotransferase (EC 2.7.1.121), encoded by sau:SA0605 or cale:FDN13_06220 or sau:SA0606 or sav:SAV0652 or cai:Caci_1098.

C5-Branched dibasic acid metabolism
- Itaconate + ATP + CoA <-> Itaconyl-CoA + ADP + Phosphate in the cytosol. Itaconate--CoA ligase (ADP-forming) (EC 6.2.1.5), encoded by sau:SA1089 or sau:SA1088.

Polyketide sugar unit biosynthesis
- dTDP-3-amino-3,4,6-trideoxy-alpha-D-glucose + 2 S-Adenosyl-L-methionine -> dTDP-alpha-D-desosamine + 2 S-Adenosyl-homocysteine + 2 H+ in the cytosol. S-Adenosyl-L-Methionine:Dtdp-3-Amino-3,4,6-Trideoxy-Alpha-D-Glucopyranose 3-N,N-Dimethyltransferase (EC 2.1.1.234), encoded by ag:AAG13912.

base-degraded thiamine salvage
- NH3 + Toxopyrimidine -> (4-amino-2-methylpyrimidin-5-yl)methanaminium + H2O + H+ in the cytosol. 4-amino-5-aminomethyl-2-methylpyrimidine aminohydrolase (EC 3.5.99.2), encoded by sau:SA1897.

fatty acid beta-oxidation II (peroxisome)
- O2 + Hexanoyl-CoA -> (2E)-Hexenoyl-CoA + H2O2 in the cytosol. Acyl-Coa Oxidase (EC 1.3.3.6), encoded by csh:Closa_3930.

4-hydroxyphenylacetate degradation
- 4-Hydroxy-2-ketopimelate <-> Pyruvate + 4-Oxobutanoate in the cytosol. 4-Hydroxy-2-Oxo-Heptandioate Succinate Semialdehyde-Lyase (Pyruvate-Forming) (EC 4.1.2.-, 4.1.2.52), encoded by pol:Bpro_4781.

unsaturated, even numbered fatty acid beta-oxidation
- 3-Hydroxybutanoyl-CoA <-> H2O + Crotonyl-CoA in the cytosol. Atech2 (EC 4.2.1.119, 4.2.1.17, 4.2.1.55), encoded by dex:HWD60_13890.

Sphingolipid metabolism
- Sulfatide + H2O <-> Cerebroside + Sulfate + H+ in the cytosol. Sulfatide sulfohydrolase (EC 3.1.6.1, 3.1.6.8), encoded by vir:X953_15095.
- Cerebroside + 5-acetamido-3,5-dideoxy-D-glycero-beta-D-galacto-non-2-ulopyranosonate <-> GM4 + H2O in the cytosol. Acylneuraminyl hydrolase (EC 3.2.1.18), encoded by smb:smi_0601.

Steroid hormone biosynthesis
- Estrone 3-sulfate + H2O -> Estrone + Sulfate + H+ in the cytosol. Estrone 3-sulfate sulfohydrolase (EC 3.1.6.1, 3.1.6.2), encoded by vir:X953_15095.

ribose phosphorylation
- Ribose <-> beta-D-Ribofuranose in the cytosol. D-Ribose Pyranase (EC 5.-.-.-, 5.4.99.-, 5.4.99.62), encoded by sau:SA0259.

Penicillin and cephalosporin biosynthesis
- H2O + 3 ATP + L-Cysteine + L-Valine + L-2-Aminoadipate -> ACV + 3 PPi + 3 AMP + 6 H+ in the cytosol. N-(5-Amino-5-Carboxypentanoyl)-L-Cysteinyl-D-Valine Synthase (EC 6.3.2.26), encoded by amyy:YIM_39185.

poly(ribitol phosphate) wall teichoic acid biosynthesis I (B. subtilis)
- Undecaprenyl diphospho N-acetyl-glucosamine + UDP-N-acetyl-D-mannosamine <-> N-Acetyl-beta-D-mannosaminyl-1,4-N-acetyl-D- glucosaminyldiphosphoundecaprenol + UDP in the cytosol. Udp-N-Acetyl-D-Mannosamine:N-Acetyl-Beta-D-Glucosaminyldiphosphoundecaprenol Beta-1,4-N-Acetylmannosaminyltransferase (EC 2.4.1.187), no gene assigned.

L-lysine biosynthesis I
- Pyruvate + L-Aspartate4-semialdehyde -> Dihydrodipicolinate + 2 H2O + H+ in the cytosol. L-Aspartate-4-Semialdehyde Hydro-Lyase (Adding Pyruvate And Cyclizing) (EC 4.2.1.52), no gene assigned.

nitrate reduction I (denitrification)
- Nitrite [extracellular] + Nitrate [extracellular] <-> Nitrite [cytosol] + Nitrate [cytosol]. Trans-Rxn0-239.Cp, no gene assigned.

iron reduction and absorption
- 2 Fe2+ [extracellular] <-> 2 Fe2+ [cytosol]. RXN-9458.ce, no gene assigned.

rubber biosynthesis
- Isopentenyldiphosphate + Farnesyldiphosphate -> trans,trans,cis-Geranylgeranyl diphosphate + PPi + H+ in the cytosol. Farnesyl Diphosphate:Isopentenyl Diphosphate Farnesyl Cistransferase (EC 2.5.1.-), no gene assigned.

1,3-propanediol biosynthesis (engineered)
- D-Glucose [extracellular] + H+ [extracellular] <-> D-Glucose [cytosol] + H+ [cytosol]. D-glucose transport in via proton symport, no gene assigned.

capsaicin biosynthesis
- 9 NADPH + 8 H+ + Isobutyryl-CoA + 2 Malonyl-acyl-carrierprotein- <-> (E)-8-methyl-6-nonenoate + 5 H2O + 9 NADP + CoA + 2 ACP in the cytosol. rxn41088_c, no gene assigned.
- 3 H2O + H+ + Isobutyryl-CoA + 2 Malonyl-acyl-carrierprotein- <-> 4 O2 + CoA + 2 ACP + (E)-8-methyl-6-nonenoate in the cytosol. RXN-8926, no gene assigned.

nitrite-dependent anaerobic methane oxidation
- 2 NO <-> O2 + N2 in the cytosol. R09996, no gene assigned.

L-methionine biosynthesis IV (archaea)
- 2 Reduced-ferredoxins + 3 H+ + H2S + L-Aspartate4-semialdehyde <-> 2 Oxidized-ferredoxins + H2O + Homocysteine in the cytosol. rxn41427_c (EC 2.8.1.m), no gene assigned.

hydrogen production I
- NAD + 2 H2 + 2 Oxidized-ferredoxins <-> NADH + 3 H+ + 2 Reduced-ferredoxins in the cytosol. bifurcating [FeFe] hydrogenase (EC 1.12.1.4), no gene assigned.